Glycerolipid metabolism in Gardnerella vaginalis
Subsystem of 2702.528 (emmamglass/bacterialvaginosis_interactions), a genome-scale metabolic model of Gardnerella vaginalis. It holds 10 reactions and 16 genes.
The model file names no subsystems; reactions are grouped by the subsystem or pathway that their identifiers have in BiGG, VMH, KEGG or MetaCyc, so a group may be only a fragment of its pathway.
Identifiers like psyo:PB01_14345 are KEGG genes, often of other species, which seem to stand in for this genome's matching genes.

1. Phosphatidylglycerol:Membrane-Derived-Oligosaccharide-D-Glucose Glycerophosphotransferase, EC 2.7.8.20
   Diglucosyl-diacylglycerol + Phosphatidylglycerol <-> Glycerophosphoglycoglycerolipid + 1,2-Diacyl-sn-glycerol  (cytosol)
   Genes: psyo:PB01_14345 or lre:Lreu_1839 or lor:AYI71_15550 or far:ABE41_017355

2. UDPglucose:1,2-diacylglycerol 3-D-glucosyltransferase, EC 2.4.1.157, 2.4.1.336
   1,2-Diacyl-sn-glycerol + UDP-glucose <-> Glcbeta1->3acyl2Gro + UDP  (cytosol)
   Genes: pmm:PMM1659 or tnr:Thena_0183

3. ATP:1,2-diacylglycerol 3-phosphotransferase, EC 2.7.1.107
   ATP + 1,2-Diacyl-sn-glycerol <-> 1,2-diacyl-sn-glycerol 3-phosphate + ADP + H+  (cytosol)
   Genes: apr:Apre_0330 or vte:BHY08_08695 or lrf:LAR_1350

4. Diacylglycerol Acylhydrolase, EC 3.1.1.3, 3.1.1.79
   H2O + 1,2-Diacyl-sn-glycerol <-> Carboxylic acid + H+ + Glyceride  (cytosol)
   Genes: shh:ShL2_00096

5. Monoacylglycerol Acylhydrolase, EC 3.1.1.23, 3.1.1.79
   Glyceride + H2O <-> Carboxylic acid + H+ + Glycerol  (cytosol)
   Genes: mpg:Theba_0858 or sarl:SAP2_25020

6. ATP:glycerol 3-phosphotransferase, EC 2.7.1.30
   ATP + Glycerol <-> ADP + H+ + Glycerol-3-phosphate  (cytosol)
   Genes: lrr:N134_05895

7. Sn-Glycerol-3-Phosphate Phosphohydrolase, EC 3.1.3.21
   Glycerol-3-phosphate + H2O -> Glycerol + Phosphate  (cytosol)
   Genes: sace:GIY23_11315

8. propane-1,3-diol:NAD+ 1-oxidoreductase, EC 1.1.1.202
   1,3-Propanediol + NAD <-> 3-Hydroxypropanal + NADH + H+  (cytosol)
   Genes: lmu:LBLM1_04785

9. Digalactosyl-diacylglycerol galactohydrolase, EC 3.2.1.22
   2,3-Di-O-acyl-1-O-(6-O-alpha-D-galactosyl-beta-D-galactosyl)-D- glycerol + H2O <-> MGDG + alpha-D-Galactose  (cytosol)
   Genes: lor:AYI71_00880

10. Triacylglycerol acylhydrolase, EC 3.1.1.3
   Triglyceride + H2O <-> 1,2-Diacyl-sn-glycerol + Fatty acid + H+  (cytosol)
   Genes: shh:ShL2_00096